Path2Models BMID000000141070: Ethylbenzene degradation
Organism: Sebaldella termitidis (strain ATCC 33386 / NCTC 11300)
1 reaction and 1 gene.
The model assigns no subsystems; reactions are grouped by the KEGG pathway of their KEGG reaction, so a group may be only a fragment of its pathway. Arrows are two-way because the pipeline did not curate directions.

reaction | equation | compartment | EC | gene rule | PMID
MNXR59866_i: R05506 | CoA + 3-oxo-3-phenylpropionyl-CoA ⇌ acetyl-CoA(4-) + benzoyl-CoA | intracellular | 2.3.1.-, 2.3.1.16 | Sterm_1923 | -